Folate Biosynthesis in Thermoanaerobacter sp. X514
Subsystem of Thermoanaerobacter_sp._X514_SEED_model (yw595/SEED), a genome-scale metabolic model of Thermoanaerobacter sp. X514. It holds 20 reactions and 13 genes.

reaction | equation | compartment | EC | gene rule | PMID
chorismate:L-glutamine aminotransferase | L-Glutamine + Chorismate <=> L-Glutamate + ADC | cytosol | 2.6.1.85 | (peg.1824) or (peg.598 and peg.599) | -
Tetrahydrofolate:L-glutamate gamma-ligase (ADP-forming) | ATP + L-Glutamate + Tetrahydrofolate => ADP + Phosphate + H+ + THF-L-glutamate | cytosol | 6.3.2.17 | peg.2157 | -
7,8-dihydropteroate:L-glutamate ligase (ADP-forming) | ATP + L-Glutamate + Dihydropteroate => ADP + Phosphate + H+ + Dihydrofolate | cytosol | 6.3.2.17 | peg.2157 | -
5,6,7,8-Tetrahydrofolate:NADP+ oxidoreductase | NADP + Tetrahydrofolate <=> NADPH + H+ + Dihydrofolate | cytosol | 1.5.1.3 | peg.775 | -
Dihydrofolate:NADP+ oxidoreductase | NADP + Dihydrofolate <=> NADPH + H+ + Folate | cytosol | 1.5.1.3 | peg.775 | -
4-amino-4-deoxychorismate pyruvate-lyase | ADC => Pyruvate + H+ + ABEE | cytosol | 4.1.3.38 | peg.600 | -
2-Amino-4-hydroxy-6-hydroxymethyl-7,8-dihydropteridine:4- | ABEE + 6-hydroxymethyl dihydropterin <=> H2O + Dihydropteroate | cytosol | 2.5.1.15 | (peg.775) or (peg.791) | -
2-Amino-4-hydroxy-6-hydroxymethyl-7,8-dihydropteridine- | ABEE + 2-Amino-4-hydroxy-6-hydroxymethyl-7-8-dihydropteridinediphosphate => PPi + Dihydropteroate | cytosol | 2.5.1.15 | (peg.775) or (peg.791) | -
2'-Deoxyinosine-5'-triphosphate pyrophosphohydrolase | H2O + dITP => PPi + dIMP | cytosol | 3.6.1.19 | peg.669 | -
Uridine triphosphate pyrophosphohydrolase | H2O + UTP => PPi + UMP | cytosol | 3.6.1.8 | peg.669 | -
dUTP nucleotidohydrolase | H2O + dUTP => PPi + dUMP | cytosol | 3.6.1.23 | (peg.1598) or (peg.669) | -
2'-Deoxyguanosine 5'-triphosphate pyrophosphohydrolase | H2O + dGTP => PPi + dGMP | cytosol | 3.6.1.19 | peg.669 | -
5,10-Methylenetetrahydrofolate:glycine hydroxymethyltransferase | H2O + Glycine + 5-10-Methylenetetrahydrofolate <=> L-Serine + Tetrahydrofolate | cytosol | 2.1.2.1 | peg.983 | -
Formate:tetrahydrofolate ligase (ADP-forming) | ATP + Formate + Tetrahydrofolate <=> ADP + Phosphate + 10-Formyltetrahydrofolate | cytosol | 3.5.4.9 | peg.774 | -
5,10-Methenyltetrahydrofolate 5-hydrolase(decyclizing) | H2O + 5-10-Methenyltetrahydrofolate <=> H+ + 10-Formyltetrahydrofolate | cytosol | 6.3.4.3 | (peg.1498) or (peg.774) | -
XTP pyrophosphohydrolase | H2O + XTP => PPi + XMP | cytosol | 3.6.1.19 | peg.669 | -
5,10-methylenetetrahydrofolate:NADP+ oxidoreductase | NADP + 5-10-Methylenetetrahydrofolate <=> NADPH + 5-10-Methenyltetrahydrofolate | cytosol | 1.5.1.5 | peg.1498 | -
Guanosine 5'-triphosphate pyrophosphohydrolase | H2O + GTP => PPi + GMP | cytosol | 3.6.1.8 | peg.669 | -
ATP:2-amino-4-hydroxy-6-hydroxymethyl-7,8-dihydropteridine | ATP + 6-hydroxymethyl dihydropterin <=> AMP + 2-Amino-4-hydroxy-6-hydroxymethyl-7-8-dihydropteridinediphosphate | cytosol | 2.7.6.3 | peg.792 | -
Inosine 5'-triphosphate pyrophosphohydrolase | H2O + ITP => PPi + IMP | cytosol | 3.6.1.8 | peg.669 | -

Genes: peg.1824, peg.598, peg.599, peg.669, peg.775, peg.791, peg.1598, peg.600, peg.983, peg.1498, peg.2157, peg.792, peg.774